D-Alanine metabolism in Clostridium acetobutylicum EA 2018
Subsystem of Clostridium_acetobutylicum_EA_2018_SEED_model (marcelo-nd/bacarena_DF), a genome-scale metabolic model of Clostridium acetobutylicum EA 2018. It holds 3 reactions and 3 genes.
The model file names no subsystems; reactions are grouped by the subsystem or pathway that their identifiers have in BiGG, VMH, KEGG or MetaCyc, so a group may be only a fragment of its pathway.

reaction | equation | compartment | EC | gene rule | PMID
rxn00283_c0: alanine racemase | L-Alanine <-> D-Alanine | cytosol_0 | 5.1.1.1 | fig|863638.3.peg.516 or fig|863638.3.peg.3365 | -
rxn00849_c0: D-Alanine:2-oxoglutarate aminotransferase | 2-Oxoglutarate + D-Alanine <-> Pyruvate + D-Glutamate | cytosol_0 | 2.6.1.21 | fig|863638.3.peg.820 | -
rxn00851_c0: D-AlanineD-Alanine ligase (ADP-forming) | ATP + 2 D-Alanine -> Phosphate + H+ + ADP + Ala-Ala | cytosol_0 | 6.3.2.4 | unknown gene | -

Genes: fig|863638.3.peg.820, fig|863638.3.peg.516, fig|863638.3.peg.3365